Organism: Rattus norvegicus
Category: Metabolic

## Description
A triglyceride (TG, triacylglycerol, TAG, or triacylglyceride) is an ester derived from glycerol and three fatty acids. Triglycerides are the main constituents of body fat in humans and other animals, as well as vegetable fat. They are also present in the blood to enable the bidirectional transference of adipose fat and blood glucose from the liver, and are a major component of human skin oils (Wikipedia). De novo biosynthesis of triglycerides is also known as the phosphatidic acid pathway, and it is mainly associated with the liver and adipose tissue. All membrane-localized enzymes are coloured dark green in the image. First, dihydroxyacetone phosphate (or glycerone phosphate) from glycolysis is used by the cytosolic enzyme glycerol-3-phosphate dehydrogenase [NAD(+)] to synthesize sn-glycerol 3-phosphate. Second, the mitochondrial outer membrane enzyme glycerol-3-phosphate acyltransferase esterifies an acyl-group to the sn-1 position of sn-glycerol 3-phosphate to form 1-acyl-sn-glycerol 3-phosphate (lysophosphatidic acid or LPA). The next three steps are localized to the endoplasmic reticulum membrane. The enzyme 1-acyl-sn-glycerol-3-phosphate acyltransferase converts LPA into phosphatidic acid (1,2-diacyl-sn-glycerol 3-phosphate) by esterifying an acyl-group to the sn-2 position of the glycerol backbone. Next, magnesium-dependent phosphatidate phosphatase catalyzes the conversion of phosphatidic acid into diacylglycerol. Last, the enzyme diacylglycerol O-acyltransferase synthesizes triacylglycerol from diacylglycerol and a fatty acyl-CoA.

## Proteins
Glycerol-3-phosphate dehydrogenase [NAD(+)] (Gpd1l, D3ZAP9); Glycerol-3-phosphate acyltransferase 2, mitochondrial (Gpat2, D3ZI76); 1-acylglycerol-3-phosphate O-acyltransferase 1; Lipin 2; Diacylglycerol O-acyltransferase 1 (Dgat1, Q9ERM3)

## Metabolites
Arachidonyl-CoA; Coenzyme A; DG(18:2(9Z,12Z)/20:4(5Z,8Z,11Z,14Z)/0:0); Dihydroxyacetone phosphate; Docosahexaenoyl-CoA; Glycerol 3-phosphate; Hydrogen Ion; LPA(18:2(9Z,12Z)/0:0); Linoleoyl-CoA; NAD; NADH; PA(18:2(9Z,12Z)/20:4(5Z,8Z,11Z,14Z)); Phosphate; TG(18:2(9Z,12Z)/20:4(5Z,8Z,11Z,14Z)/22:6(4Z,7Z,10Z,13Z,16Z,19Z)); Water

## Steps
1. NADH + Dihydroxyacetone phosphate + Hydrogen Ion => NAD + Glycerol 3-phosphate; catalyst: Glycerol-3-phosphate dehydrogenase [NAD(+)], cytoplasmic (Gpd1l)
2. Linoleoyl-CoA + Glycerol 3-phosphate => Coenzyme A + LPA(18:2(9Z,12Z)/0:0); catalyst: Glycerol-3-phosphate acyltransferase 2, mitochondrial (Gpat2)
3. Transport: LPA(18:2(9Z,12Z)/0:0) [Mitochondrial Outer Membrane] => LPA(18:2(9Z,12Z)/0:0) [Endoplasmic Reticulum Membrane]
4. Arachidonyl-CoA + LPA(18:2(9Z,12Z)/0:0) => Coenzyme A + PA(18:2(9Z,12Z)/20:4(5Z,8Z,11Z,14Z)); catalyst: 1-acylglycerol-3-phosphate O-acyltransferase 1
5. Water + PA(18:2(9Z,12Z)/20:4(5Z,8Z,11Z,14Z)) => DG(18:2(9Z,12Z)/20:4(5Z,8Z,11Z,14Z)/0:0) + Phosphate; catalyst: Lipin 2
6. Docosahexaenoyl-CoA + DG(18:2(9Z,12Z)/20:4(5Z,8Z,11Z,14Z)/0:0) => Coenzyme A + TG(18:2(9Z,12Z)/20:4(5Z,8Z,11Z,14Z)/22:6(4Z,7Z,10Z,13Z,16Z,19Z)); catalyst: Diacylglycerol O-acyltransferase (Dgat1)

## Linked pathways
Glycolysis via Dihydroxyacetone phosphate

Pathway: De Novo Triacylglycerol Biosynthesis TG(18:2(9Z,12Z)/20:4(5Z,8Z,11Z,14Z)/22:6(4Z,7Z,10Z,13Z,16Z,19Z)) (SMP0090813, PW091833)